Glycolysis / Gluconeogenesis in Linum usitatissimum
Subsystem of Linum_usitatissimum_SEED_model (dengxiao01/model_contorl), a genome-scale metabolic model of Linum usitatissimum. It holds 45 reactions and 146 genes.
The model file names no subsystems; reactions are grouped by the subsystem or pathway that their identifiers have in BiGG, VMH, KEGG or MetaCyc, so a group may be only a fragment of its pathway.

1. pyruvate thiamin diphosphate acetaldehydetransferase decarboxylating d0, EC 1.2.4.1, 2.2.1.6, 4.1.1.1
   Pyruvate + TPP + H+ -> CO2 + 2-Hydroxyethyl-ThPP  (stroma_0)
   Genes: (Lus10030820 or Lus10010728 or Lus10013295 or Lus10002678 or Lus10029216) or (Lus10032550 or Lus10032549 or Lus10038505 or Lus10023304)

2. pyruvate thiamin diphosphate acetaldehydetransferase decarboxylating m0, EC 1.2.4.1, 2.2.1.6, 4.1.1.1
   Pyruvate + TPP + H+ -> CO2 + 2-Hydroxyethyl-ThPP  (mitochondria_0)
   Genes: (Lus10030820 or Lus10010728 or Lus10013295 or Lus10002678 or Lus10029216) or (Lus10032550 or Lus10032549 or Lus10038505 or Lus10023304)

3. ATP pyruvate 2 O phosphotransferase d0, EC 2.7.1.40
   ATP + Pyruvate <-> ADP + Phosphoenolpyruvate + H+  (stroma_0)
   Genes: Lus10035581 or Lus10008644 or Lus10011057 or Lus10039396 or Lus10041003 or Lus10003439 or Lus10026875 or Lus10010329 or Lus10000672 or Lus10010159 or Lus10017364 or Lus10013449 or Lus10006633 or Lus10013396 or Lus10039316

4. 2 phospho D glycerate hydro lyase phosphoenolpyruvate forming d0, EC 4.2.1.11
   2-Phospho-D-glycerate <-> H2O + Phosphoenolpyruvate  (stroma_0)
   Genes: Lus10040711 or Lus10038904 or Lus10008647 or Lus10027255 or Lus10002844 or Lus10016447 or Lus10003374 or Lus10038963 or Lus10035579 or Lus10015028

5. ATP oxaloacetate carboxy lyase transphosphorylatingphosphoenolpyruvate forming, EC 4.1.1.49
   ATP + Oxaloacetate -> ADP + CO2 + Phosphoenolpyruvate  (cytosol_0)
   Genes: Lus10019242 or Lus10042933 or Lus10011582 or Lus10028227

6. ATP pyruvate 2 O phosphotransferase, EC 2.7.1.40
   ATP + Pyruvate <-> ADP + Phosphoenolpyruvate + H+  (cytosol_0)
   Genes: Lus10035581 or Lus10008644 or Lus10011057 or Lus10039396 or Lus10041003 or Lus10003439 or Lus10026875 or Lus10010329 or Lus10000672 or Lus10010159 or Lus10017364 or Lus10013449 or Lus10006633 or Lus10013396 or Lus10039316

7. 2 phospho D glycerate hydro lyase phosphoenolpyruvate forming, EC 4.2.1.11
   2-Phospho-D-glycerate <-> H2O + Phosphoenolpyruvate  (cytosol_0)
   Genes: Lus10040711 or Lus10038904 or Lus10008647 or Lus10027255 or Lus10002844 or Lus10016447 or Lus10003374 or Lus10038963 or Lus10035579 or Lus10015028

8. ATP oxaloacetate carboxy lyase transphosphorylatingphosphoenolpyruvate forming n0, EC 4.1.1.49
   ATP + Oxaloacetate -> ADP + CO2 + Phosphoenolpyruvate  (nucleus_0)
   Genes: Lus10019242 or Lus10042933 or Lus10011582 or Lus10028227

9. 2 phospho D glycerate hydro lyase phosphoenolpyruvate forming n0, EC 4.2.1.11
   2-Phospho-D-glycerate <-> H2O + Phosphoenolpyruvate  (nucleus_0)
   Genes: Lus10040711 or Lus10038904 or Lus10008647 or Lus10027255 or Lus10002844 or Lus10016447 or Lus10003374 or Lus10038963 or Lus10035579 or Lus10015028

10. (S)-Lactate:NAD+ oxidoreductase, EC 1.1.1.27
   NAD + L-Lactate <-> NADH + Pyruvate + H+  (cytosol_0)
   Genes: Lus10004350

11. Acetaldehyde:NAD+ oxidoreductase, EC 1.2.1.3, 1.2.1.5
   H2O + NAD + Acetaldehyde -> NADH + Acetate + 2 H+  (stroma_0)
   Genes: Lus10041806 or Lus10015688 or Lus10028357 or Lus10025681 or Lus10013155 or Lus10008117 or Lus10029166 or Lus10012999 or Lus10042724 or Lus10018153 or Lus10029684

12. Acetate:CoA ligase (AMP-forming), EC 6.2.1.1
   ATP + CoA + Acetate -> PPi + AMP + Acetyl-CoA + H+  (stroma_0)
   Genes: Lus10041499 or Lus10012595

13. Acetaldehyde:NAD+ oxidoreductase, EC 1.2.1.3, 1.2.1.5
   H2O + NAD + Acetaldehyde -> NADH + Acetate + 2 H+  (mitochondria_0)
   Genes: Lus10041806 or Lus10015688 or Lus10028357 or Lus10025681 or Lus10013155 or Lus10008117 or Lus10029166 or Lus10012999 or Lus10042724 or Lus10018153 or Lus10029684

14. Ethanol:NAD+ oxidoreductase, EC 1.1.1.1, 1.1.1.71
   NAD + Ethanol <-> NADH + H+ + Acetaldehyde  (cytosol_0)
   Genes: Lus10010506 or Lus10010149 or Lus10002089 or Lus10002812 or Lus10014104 or Lus10019811 or Lus10000143 or Lus10003854 or Lus10029759 or Lus10042787 or Lus10017354 or Lus10035956 or Lus10023268 or Lus10025706 or Lus10029757 or Lus10027864 or Lus10034042

15. Acetaldehyde:NAD+ oxidoreductase, EC 1.2.1.3, 1.2.1.5
   H2O + NAD + Acetaldehyde -> NADH + Acetate + 2 H+  (cytosol_0)
   Genes: Lus10041806 or Lus10015688 or Lus10028357 or Lus10025681 or Lus10013155 or Lus10008117 or Lus10029166 or Lus10012999 or Lus10042724 or Lus10018153 or Lus10029684

16. D glyceraldehyde 3 phosphate aldose ketose isomerase m0, EC 5.3.1.1
   Glyceraldehyde3-phosphate <-> Glycerone-phosphate  (mitochondria_0)
   Genes: Lus10007575 or Lus10005461 or Lus10040807 or Lus10016538 or Lus10012171

17. D-Glyceraldehyde-3-phosphate:NAD+ oxidoreductase(phosphorylating), EC 1.2.1.12, 1.2.1.59
   NAD + Phosphate + Glyceraldehyde3-phosphate <-> NADH + H+ + 1,3-Bisphospho-D-glycerate  (mitochondria_0)
   Genes: Lus10012591 or Lus10014603 or Lus10006435 or Lus10016033 or Lus10000872 or Lus10022332 or Lus10032071 or Lus10015826 or Lus10012243 or Lus10011375 or Lus10041502 or Lus10009602 or Lus10036976

18. D-Glyceraldehyde-3-phosphate:NAD+ oxidoreductase(phosphorylating), EC 1.2.1.12, 1.2.1.59
   NAD + Phosphate + Glyceraldehyde3-phosphate <-> NADH + H+ + 1,3-Bisphospho-D-glycerate  (nucleus_0)
   Genes: Lus10012591 or Lus10014603 or Lus10006435 or Lus10016033 or Lus10000872 or Lus10022332 or Lus10032071 or Lus10015826 or Lus10012243 or Lus10011375 or Lus10041502 or Lus10009602 or Lus10036976

19. 2-Phospho-D-glycerate 2,3-phosphomutase, EC 5.4.2.1, 5.4.2.11, 5.4.2.12
   2-Phospho-D-glycerate <-> 3-Phosphoglycerate  (cytosol_0)
   Genes: (Lus10031309 or Lus10026370 or Lus10034089 or Lus10031877 or Lus10003060) or (Lus10031309 or Lus10026370 or Lus10034089 or Lus10031877 or Lus10003060)

20. ATP:3-phospho-D-glycerate 1-phosphotransferase, EC 2.7.2.3
   ATP + 3-Phosphoglycerate <-> ADP + 1,3-Bisphospho-D-glycerate  (cytosol_0)
   Genes: Lus10031168 or Lus10031743 or Lus10031744 or Lus10031167

21. D-Glyceraldehyde-3-phosphate:NAD+ oxidoreductase(phosphorylating), EC 1.2.1.12, 1.2.1.59
   NAD + Phosphate + Glyceraldehyde3-phosphate <-> NADH + H+ + 1,3-Bisphospho-D-glycerate  (cytosol_0)
   Genes: Lus10012591 or Lus10014603 or Lus10006435 or Lus10016033 or Lus10000872 or Lus10022332 or Lus10032071 or Lus10015826 or Lus10012243 or Lus10011375 or Lus10041502 or Lus10009602 or Lus10036976

22. 2-Phospho-D-glycerate 2,3-phosphomutase, EC 5.4.2.1, 5.4.2.11, 5.4.2.12
   2-Phospho-D-glycerate <-> 3-Phosphoglycerate  (stroma_0)
   Genes: Lus10020910 or Lus10033465

23. ATP:3-phospho-D-glycerate 1-phosphotransferase, EC 2.7.2.3
   ATP + 3-Phosphoglycerate <-> ADP + 1,3-Bisphospho-D-glycerate  (stroma_0)
   Genes: Lus10031168 or Lus10031743 or Lus10031744 or Lus10031167

24. D-Glyceraldehyde-3-phosphate:NAD+ oxidoreductase(phosphorylating), EC 1.2.1.12, 1.2.1.59
   NAD + Phosphate + Glyceraldehyde3-phosphate <-> NADH + H+ + 1,3-Bisphospho-D-glycerate  (stroma_0)
   Genes: Lus10012591 or Lus10014603 or Lus10006435 or Lus10016033 or Lus10000872 or Lus10022332 or Lus10032071 or Lus10015826 or Lus10012243 or Lus10011375 or Lus10041502 or Lus10009602 or Lus10036976

25. D-Glyceraldehyde-3-phosphate:NADP+ oxidoreductase(phosphorylating), EC 1.2.1.13, 1.2.1.59
   NADP + Phosphate + Glyceraldehyde3-phosphate <-> NADPH + H+ + 1,3-Bisphospho-D-glycerate  (stroma_0)
   Genes: Lus10012591 or Lus10012243 or Lus10041502 or Lus10016033

26. ATP beta D glucose 6 phosphotransferase m0, EC 2.7.1.1, 2.7.1.2
   ATP + beta-D-Glucose -> ADP + H+ + beta-D-Glucose 6-phosphate  (mitochondria_0)
   Genes: Lus10038287 or Lus10005019 or Lus10006843 or Lus10019038 or Lus10037588 or Lus10025815 or Lus10012946

27. beta-D-Glucose 6-phosphate ketol-isomerase, EC 5.3.1.9
   beta-D-Glucose 6-phosphate <-> D-fructose-6-phosphate  (stroma_0)
   Genes: Lus10010808 or Lus10007154 or Lus10000767 or Lus10015959

28. ATP:alpha-D-glucose 6-phosphotransferase, EC 2.7.1.1, 2.7.1.2
   ATP + ALPHA-D-GLUCOSE -> ADP + H+ + 6-O-phosphonato-alpha-D-glucopyranose  (mitochondria_0)
   Genes: Lus10038287 or Lus10005019 or Lus10006843 or Lus10019038 or Lus10037588 or Lus10025815 or Lus10012946

29. phosphoglucose mutase, EC 5.4.2.2
   Glucose-1-phosphate <-> 6-O-phosphonato-alpha-D-glucopyranose  (cytosol_0)
   Genes: Lus10001596 or Lus10003712 or Lus10034595 or Lus10031669 or Lus10027400 or Lus10021777

30. alpha-D-Glucose 6-phosphate phosphohydrolase, EC 3.1.3.9
   H2O + 6-O-phosphonato-alpha-D-glucopyranose <-> Phosphate + ALPHA-D-GLUCOSE  (cytosol_0)
   Genes: Lus10005489 or Lus10003018 or Lus10040116 or Lus10006031 or Lus10038133

31. alpha D Glucose 6 phosphate ketol isomerase, EC 5.3.1.9
   6-O-phosphonato-alpha-D-glucopyranose <-> 6-O-phosphonato-beta-D-fructofuranose  (cytosol_0)
   Genes: Lus10010808 or Lus10007154 or Lus10000767 or Lus10015959

32. ATP D fructose 6 phosphate 1 phosphotransferase, EC 2.7.1.11
   ATP + 6-O-phosphonato-beta-D-fructofuranose -> ADP + H+ + 1,6-di-O-phosphonato-beta-D-fructofuranose  (cytosol_0)
   Genes: Lus10002648 or Lus10035001 or Lus10012738 or Lus10006032 or Lus10008812 or Lus10005488 or Lus10043044 or Lus10011143

33. beta D fructose 1 6 bisphosphate D glyceraldehyde 3 phosphate lyase glycerone phosphate forming, EC 4.1.2.13
   1,6-di-O-phosphonato-beta-D-fructofuranose <-> Glycerone-phosphate + Glyceraldehyde3-phosphate  (cytosol_0)
   Genes: Lus10035571 or Lus10032956 or Lus10005849 or Lus10031088 or Lus10027717 or Lus10014373 or Lus10035473 or Lus10023870

34. D glyceraldehyde 3 phosphate aldose ketose isomerase, EC 5.3.1.1
   Glyceraldehyde3-phosphate <-> Glycerone-phosphate  (cytosol_0)
   Genes: Lus10007575 or Lus10005461 or Lus10040807 or Lus10016538 or Lus10012171

35. D-glyceraldehyde 3-phosphate:NADP+ oxidoreductase, EC 1.2.1.9
   H2O + NADP + Glyceraldehyde3-phosphate -> NADPH + 2 H+ + 3-Phosphoglycerate  (cytosol_0)
   Genes: Lus10036288 or Lus10003640

36. beta D Fructose 1 6 bisphosphate 1 phosphohydrolase, EC 3.1.3.11
   H2O + 1,6-di-O-phosphonato-beta-D-fructofuranose <-> Phosphate + 6-O-phosphonato-beta-D-fructofuranose  (cytosol_0)
   Genes: Lus10020433 or Lus10017195 or Lus10021115 or Lus10007061 or Lus10028580 or Lus10035545 or Lus10018885 or Lus10027748

37. glucose-6-phosphate isomerase, putative, EC 5.1.3.15
   6-O-phosphonato-alpha-D-glucopyranose <-> beta-D-Glucose 6-phosphate  (cytosol_0)
   Genes: unknown gene

38. beta-D-Glucose 6-phosphate ketol-isomerase, EC 5.3.1.9
   beta-D-Glucose 6-phosphate <-> D-fructose-6-phosphate  (cytosol_0)
   Genes: Lus10010808 or Lus10007154 or Lus10000767 or Lus10015959

39. phosphoglucose mutase d0, EC 5.4.2.2
   Glucose-1-phosphate <-> 6-O-phosphonato-alpha-D-glucopyranose  (stroma_0)
   Genes: Lus10001596 or Lus10003712 or Lus10034595 or Lus10031669 or Lus10027400 or Lus10021777

40. alpha-D-Glucose 6-phosphate phosphohydrolase, EC 3.1.3.9
   H2O + 6-O-phosphonato-alpha-D-glucopyranose <-> Phosphate + ALPHA-D-GLUCOSE  (stroma_0)
   Genes: Lus10005489 or Lus10003018 or Lus10040116 or Lus10006031 or Lus10038133

41. alpha D Glucose 6 phosphate ketol isomerase d0, EC 5.3.1.9
   6-O-phosphonato-alpha-D-glucopyranose <-> 6-O-phosphonato-beta-D-fructofuranose  (stroma_0)
   Genes: Lus10010808 or Lus10007154 or Lus10000767 or Lus10015959

42. ATP D fructose 6 phosphate 1 phosphotransferase d0, EC 2.7.1.11
   ATP + 6-O-phosphonato-beta-D-fructofuranose -> ADP + H+ + 1,6-di-O-phosphonato-beta-D-fructofuranose  (stroma_0)
   Genes: Lus10002648 or Lus10035001 or Lus10012738 or Lus10006032 or Lus10008812 or Lus10005488 or Lus10043044 or Lus10011143

43. beta D fructose 1 6 bisphosphate D glyceraldehyde 3 phosphate lyase glycerone phosphate forming d0, EC 4.1.2.13
   1,6-di-O-phosphonato-beta-D-fructofuranose <-> Glycerone-phosphate + Glyceraldehyde3-phosphate  (stroma_0)
   Genes: Lus10035571 or Lus10032956 or Lus10005849 or Lus10031088 or Lus10027717 or Lus10014373 or Lus10035473 or Lus10023870

44. D glyceraldehyde 3 phosphate aldose ketose isomerase d0, EC 5.3.1.1
   Glyceraldehyde3-phosphate <-> Glycerone-phosphate  (stroma_0)
   Genes: Lus10007575 or Lus10005461 or Lus10040807 or Lus10016538 or Lus10012171

45. beta D Fructose 1 6 bisphosphate 1 phosphohydrolase d0, EC 3.1.3.11
   H2O + 1,6-di-O-phosphonato-beta-D-fructofuranose <-> Phosphate + 6-O-phosphonato-beta-D-fructofuranose  (stroma_0)
   Genes: Lus10020433 or Lus10017195 or Lus10021115 or Lus10007061 or Lus10028580 or Lus10035545 or Lus10018885 or Lus10027748

Genes: Lus10030820, Lus10010728, Lus10013295, Lus10002678, Lus10029216, Lus10032550, Lus10032549, Lus10038505, Lus10023304, Lus10035581, Lus10008644, Lus10011057, Lus10039396, Lus10041003, Lus10003439, Lus10026875, Lus10010329, Lus10000672, Lus10010159, Lus10017364, Lus10013449, Lus10006633, Lus10013396, Lus10039316, Lus10041499, Lus10012595, Lus10019242, Lus10042933, Lus10011582, Lus10028227, Lus10040711, Lus10038904, Lus10008647, Lus10027255, Lus10002844, Lus10016447, Lus10003374, Lus10038963, Lus10035579, Lus10015028, Lus10004350, Lus10041806, Lus10015688, Lus10028357, Lus10025681, Lus10013155, Lus10008117, Lus10029166, Lus10012999, Lus10042724, Lus10018153, Lus10029684, Lus10010506, Lus10010149, Lus10002089, Lus10002812, Lus10014104, Lus10019811, Lus10000143, Lus10003854, Lus10029759, Lus10042787, Lus10017354, Lus10035956, Lus10023268, Lus10025706, Lus10029757, Lus10027864, Lus10034042, Lus10007575, Lus10005461, Lus10040807, Lus10016538, Lus10012171, Lus10036288, Lus10003640, Lus10012591, Lus10014603, Lus10006435, Lus10016033, Lus10000872, Lus10022332, Lus10032071, Lus10015826, Lus10012243, Lus10011375, Lus10041502, Lus10009602, Lus10036976, Lus10031168, Lus10031743, Lus10031744, Lus10031167, Lus10031309, Lus10026370, Lus10034089, Lus10031877, Lus10003060, Lus10020910, Lus10033465, Lus10038287, Lus10005019, Lus10006843, Lus10019038, Lus10037588, Lus10025815, Lus10012946, Lus10010808, Lus10007154, Lus10000767, Lus10015959, Lus10035571, Lus10032956, Lus10005849, Lus10031088, Lus10027717, Lus10014373, Lus10035473, Lus10023870, Lus10005489, Lus10003018, Lus10040116, Lus10006031, Lus10038133, Lus10002648, Lus10035001, Lus10012738, Lus10006032, Lus10008812, Lus10005488, Lus10043044, Lus10011143, Lus10020433, Lus10017195, Lus10021115, Lus10007061, Lus10028580, Lus10035545, Lus10018885, Lus10027748, Lus10001596, Lus10003712, Lus10034595, Lus10031669, Lus10027400, Lus10021777